23974 (SBRG/Pseudomonas_putida_GEMs): Aromatic Compounds Degradation, Phenylacetyl CoA Catabolom
Organism: an organism or community that the file does not name
5 reactions and 7 genes.
The model file names no subsystems; reactions are grouped by the subsystem or pathway that their identifiers have in BiGG, VMH, KEGG or MetaCyc, so a group may be only a fragment of its pathway.

- H+ + Phenylpyruvate -> CO2 + Phenylacetaldehyde in the cytosol. Phenylpyruvate decarboxylase (EC 4.1.1.-, 4.1.1.43), no gene assigned. Closed in the default model.
- 2 Ferricytochrome c [cytosol] + Reduced pyrroloquinoline-quinone [compartment p] -> 2 Ferrocytochrome c [cytosol] + Pyrroloquinoline-quinone [compartment p]. cytochrome c reductase pqq dependent (EC 1.10.2.2), encoded by PP_2675.
- Glycol + Pyrroloquinoline-quinone -> Glycolaldehyde + Reduced pyrroloquinoline-quinone in the compartment p. glycol dehydrogenase forward rxn ethanol acetaldehyde, encoded by PP_2674 or PP_2679.
- H2O + Phenethylamine + Pyrroloquinoline-quinone -> Ammonium + Phenylacetaldehyde + Reduced pyrroloquinoline-quinone in the compartment p. Phenethylamine pqq oxidoreductase deaminating (EC 1.4.99.4), encoded by PP_3462 and PP_3461 and PP_3460 and PP_3459.
- Phenylethyl alcohol + Pyrroloquinoline-quinone -> Phenylacetaldehyde + Reduced pyrroloquinoline-quinone in the compartment p. PhenylethylalcoholPQQ oxidoreductase (EC 1.1.1.90), encoded by PP_2674 or PP_2679.